One subsystem of AGORA2 Enterococcus faecalis T6, a genome-scale metabolic model of Enterococcus faecalis T6, version 2.01: 4 reactions and 6 genes.

1. Citrate Lyase, EC 4.1.3.6
   Citrate => Acetate + Oxaloacetate  (cytosol)
   Genes: WMM_RS03535 or WMM_RS03530 or WMM_RS03540

2. Malate Dehydrogenase, EC 1.1.1.299, 1.1.1.37
   L-malate + Nicotinamide adenine dinucleotide <=> proton + Nicotinamide adenine dinucleotide - reduced + Oxaloacetate  (cytosol)
   Genes: 1169291.3.242_38.peg or 1169291.3.594_38.peg

3. fumarate reductase, EC 1.3.99.1
   Fumarate + Ubiquinol-8 => Ubiquinone-8 + Succinate  (cytosol)

4. succinate dehydrogenase, EC 1.3.5.2
   Flavin adenine dinucleotide oxidized + Succinate <=> Flavin adenine dinucleotide reduced + Fumarate  (cytosol)
   Genes: WMM_RS14255

Genes: WMM_RS03535, WMM_RS03530, WMM_RS03540, 1169291.3.242_38.peg, 1169291.3.594_38.peg, WMM_RS14255

Subsystem: Citric acid cycle